Sulfur metabolism in Bacillus cereus BAG6X1 2
Subsystem of AGORA2 Bacillus cereus BAG6X1 2, a genome-scale metabolic model of Bacillus cereus BAG6X1 2, version 2.01. It holds 11 reactions and 24 genes.

1. S-Alkyl-L-cysteine S-oxide alkyl-sulfenate-lyase
   S-Alkyl-L-cysteine S-oxide <-> 2-aminoacrylic acid + Alkyl sulfenate  (cytosol)
   Genes: IEQ_RS24545 or WP_002122667.1 or WP_002124427.1 or WP_002122531.1 or IEQ_RS18245

2. Adenosine phosphosulfate reductase (Menaquinol), EC 1.8.4.8
   Menaquinol 8 + Phosphoadenosine phosphosulfate -> 2 H+ + Menaquinone 8 + adenosine 3,5-bismonophosphate(4-) + Sulfite  (cytosol)
   Genes: 1053195.3.1224_12.peg

3. Sulfite reductase (ferredoxin), EC 1.8.7.1
   3 Oxidized ferredoxin + 3 H2O + Hydrogen sulfide <-> 3 Reduced ferredoxin + 2 H+ + Sulfite  (cytosol)
   Genes: IEQ_RS06220
   MetaNetX MNXR84814

4. sulfite reductase (NADPH2), EC 1.8.1.2
   5 H+ + 3 NADPH + Sulfite -> 3 H2O + Hydrogen sulfide + 3 NADP+  (cytosol)
   Genes: 1053195.3.4227_15.peg

5. Thiosulfate thiol sulfurtransferase
   2 Reduced glutathione + thiosulfate(2-) <-> Oxidized glutathione + Hydrogen sulfide + Sulfite  (cytosol)
   Genes: WP_001020769.1 or WP_002122751.1 or IEQ_RS19085 or WP_002122703.1 or IEQ_RS18920
   MetaNetX MNXR84885

6. thiol-containing-reductant:hydroperoxide oxidoreductase
   2 Aryl thiol + Hydroperoxide <-> H2O + alcohol + Oxidized thiol-containing reductant (R-S-S-R)  (cytosol)
   Genes: WP_002115971.1 or WP_002115711.1

7. 2-mercaptoethanesulfonate,acetoacetate:NADP+ oxidoreductase
   Acetoacetate + Coenzyme M + NADP+ <-> CO2 + NADPH + 2-(2-Oxopropylthio)ethanesulfonate  (cytosol)
   Genes: WP_002124057.1

8. S-Methyl-3-phospho-1-thio-D-glycerate phosphohydrolase
   H2O + S-Methyl-3-phospho-1-thio-D-glycerate <-> H+ + S-Methyl-1-thio-D-glycerate + phosphate  (cytosol)
   Genes: IEQ_RS09535 or WP_002118931.1

9. Sulfoacetaldehyde acetyltransferase, EC 2.3.3.15
   phosphate + Sulfoacetaldehyde -> Acetyl phosphate + H+ + Sulfite  (cytosol)
   Genes: IEQ_RS10180

10. AMP,sulfite:thioredoxin-disulfide oxidoreductase(adenosine-5-phosphosulfate-forming), EC 1.8.4.10
   H2O + Phosphoadenosine phosphosulfate + Reduced thioredoxin -> AMP + 2 H+ + phosphate + Sulfite + Oxidized thioredoxin  (cytosol)
   Genes: IEQ_RS06205 and IEQ_RS06205
   MetaNetX MNXR81713

11. Thioredoxin reductase (EC 1.8.1.9)
   H+ + NADPH + Oxidized thioredoxin <-> NADP+ + Reduced thioredoxin  (cytosol)
   Genes: IEQ_RS24430 or IEQ_RS23300 or IEQ_RS06565 or IEQ_RS01465
   MetaNetX MNXR84310